Path2Models BMID000000141154: D-Glutamine and D-glutamate metabolism
Organism: Haemophilus parainfluenzae (strain T3T1)
6 reactions and 10 genes.
The model assigns no subsystems; reactions are grouped by the KEGG pathway of their KEGG reaction, so a group may be only a fragment of its pathway. Arrows are two-way because the pipeline did not curate directions.

- H(+) + ADP + phosphate + UDP-N-acetylmuramoyl-L-alanyl-D-glutamate(4-) ⇌ UDP-N-acetylmuramoyl-L-alaninate(3-) + ATP + D-glutamate in the intracellular. UDP-N-acetylmuramoyl-L-alanine:D-glutamate ligase(ADP-forming) (EC 6.3.2.9), encoded by PARA_12500 or MetaCyc_GH07_1281_MONOMER. KEGG R02783.
- L-glutamate ⇌ D-glutamate in the intracellular. glutamate racemase (EC 5.1.1.3), encoded by PARA_19970 or MetaCyc_GH07_2052_MONOMER. KEGG R00260.
- H(+) + UDP-N-acetylmuramoyl-L-alaninate(3-) + ADP + phosphate ⇌ ATP + L-alanine zwitterion + UDP-N-acetyl-alpha-D-muramate in the intracellular. UDP-N-acetylmuramate:L-alanine ligase (ADP-forming) (EC 6.3.2.8), encoded by PARA_12530 or MetaCyc_GH07_1284_MONOMER. KEGG R03193.
- H2O + L-glutamine zwitterion ⇌ NH4(+) + L-glutamate in the intracellular. L-Glutamine amidohydrolase (EC 1.4.1.13, 1.4.7.1, 3.5.1.2, 3.5.1.38, 4.3.3.6, 6.3.5.4, 6.3.5.5), encoded by PARA_02880. KEGG R00256.
- H2O + NADP(+) + L-glutamate ⇌ H(+) + NH4(+) + 2-oxoglutarate + NADPH in the intracellular. L-Glutamate:NADP+ oxidoreductase (deaminating) (EC 1.4.1.13, 1.4.1.2, 1.4.1.3, 1.4.1.4), encoded by PARA_02080 or PARA_16700 or MetaCyc_GH07_207_MONOMER. KEGG R00248.
- H2O + NAD(+) + L-glutamate ⇌ H(+) + NADH(2-) + NH4(+) + 2-oxoglutarate in the intracellular. L-glutamate:NAD+ oxidoreductase (deaminating) (EC 1.4.1.2, 1.4.1.3, 1.4.1.4), encoded by PARA_02080 or PARA_16700. KEGG R00243.